De Novo Triacylglycerol Biosynthesis TG(18:1(9Z)/22:5(7Z,10Z,13Z,16Z,19Z)/18:2(9Z,12Z)) (SMP0022537, PW023412)

Organism: Homo sapiens
Category: Metabolic

Description:
A triglyceride (TG, triacylglycerol, TAG, or triacylglyceride) is an ester derived from glycerol and three fatty acids. Triglycerides are the main constituents of body fat in humans and other animals, as well as vegetable fat. They are also present in the blood to enable the bidirectional transference of adipose fat and blood glucose from the liver, and are a major component of human skin oils. (Wikipedia) De novo biosynthesis of triglycerides is also known as the phosphatidic acid pathway, and it is mainly associated with the liver and adipose tissue. All membrane-localized enzymes are coloured dark green in the image. First, dihydroxyacetone phosphate (or glycerone phosphate) from glycolysis is used by the cytosolic enzyme glycerol-3-phosphate dehydrogenase [NAD(+)] to synthesize sn-glycerol 3-phosphate. Second, the mitochondrial outer membrane enzyme glycerol-3-phosphate acyltransferase esterifies an acyl-group to the sn-1 position of sn-glycerol 3-phosphate to form 1-acyl-sn-glycerol 3-phosphate (lysophosphatidic acid or LPA). The next three steps are localized to the endoplasmic reticulum membrane. The enzyme 1-acyl-sn-glycerol-3-phosphate acyltransferase converts LPA into phosphatidic acid (1,2-diacyl-sn-glycerol 3-phosphate) by esterifying an acyl-group to the sn-2 position of the glycerol backbone. Next, magnesium-dependent phosphatidate phosphatase catalyzes the conversion of phosphatidic acid into diacylglycerol. Last, the enzyme diacylglycerol O-acyltransferase synthesizes triacylglycerol from diacylglycerol and a fatty acyl-CoA.

Proteins:
Glycerol-3-phosphate acyltransferase 1, mitochondrial (GPAM, Q9HCL2); Glycerol-3-phosphate dehydrogenase [NAD(+)], cytoplasmic (GPD1, P21695); 1-acyl-sn-glycerol-3-phosphate acyltransferase alpha (AGPAT1, Q99943); Diacylglycerol O-acyltransferase 1 (DGAT1, O75907); Phosphatidate phosphatase LPIN1 (LPIN1, Q14693)

Metabolites:
Clupanodonoyl-CoA; Coenzyme A; DG(18:1(9Z)/22:5(7Z,10Z,13Z,16Z,19Z)/0:0); Dihydroxyacetone phosphate; Glycerol 3-phosphate; Hydrogen Ion; LPA(18:1(9Z)/0:0); Linoleoyl-CoA; NAD; NADH; Oleoyl-CoA; PA(18:1(9Z)/22:5(7Z,10Z,13Z,16Z,19Z)); Phosphate; TG(18:1(9Z)/22:5(7Z,10Z,13Z,16Z,19Z)/18:2(9Z,12Z)); Water

Reactions:
1. NADH + Dihydroxyacetone phosphate + Hydrogen Ion => NAD + Glycerol 3-phosphate; enzyme: Glycerol-3-phosphate dehydrogenase [NAD(+)], cytoplasmic (GPD1)
2. Oleoyl-CoA + Glycerol 3-phosphate => Coenzyme A + LPA(18:1(9Z)/0:0); enzyme: Glycerol-3-phosphate acyltransferase 1, mitochondrial (GPAM)
3. Clupanodonoyl-CoA + LPA(18:1(9Z)/0:0) => Coenzyme A + PA(18:1(9Z)/22:5(7Z,10Z,13Z,16Z,19Z)); enzyme: 1-acyl-sn-glycerol-3-phosphate acyltransferase alpha (AGPAT1)
4. Water + PA(18:1(9Z)/22:5(7Z,10Z,13Z,16Z,19Z)) => DG(18:1(9Z)/22:5(7Z,10Z,13Z,16Z,19Z)/0:0) + Phosphate; enzyme: Phosphatidate phosphatase LPIN1 (LPIN1)
5. Linoleoyl-CoA + DG(18:1(9Z)/22:5(7Z,10Z,13Z,16Z,19Z)/0:0) => TG(18:1(9Z)/22:5(7Z,10Z,13Z,16Z,19Z)/18:2(9Z,12Z)) + Coenzyme A; enzyme: Diacylglycerol O-acyltransferase 1 (DGAT1)

Linked pathways:
Glycolysis via Dihydroxyacetone phosphate

References:
PMID 18238778, PMID 21873652, PMID 16214399, PMID 8944226, PMID 24549054, PMID 7772607, PMID 14702039, PMID 17974005